# Cardiolipin Biosynthesis CL(18:4(6Z,9Z,12Z,15Z)/18:2(9Z,12Z)/18:2(9Z,12Z)/22:6(4Z,7Z,10Z,13Z,16Z,19Z)) (SMP0298002)

Organism: Mus musculus
Category: Metabolite Pathway / Metabolic

## Summary
Cardiolipin (CL) is an important component of the inner mitochondrial membrane where it constitutes about 20% of the total lipid composition. It is essential for the optimal function of numerous enzymes that are involved in mitochondrial energy metabolism (Wikipedia). Cardiolipin biosynthesis occurs mainly in the mitochondria, but there also exists an alternative synthesis route for CDP-diacylglycerol that takes place in the endoplasmic reticulum. This second route may supplement this pathway. All membrane-localized enzymes are coloured dark green in the image. First, dihydroxyacetone phosphate (or glycerone phosphate) from glycolysis is used by the cytosolic enzyme glycerol-3-phosphate dehydrogenase [NAD(+)] to synthesize sn-glycerol 3-phosphate. Second, the mitochondrial outer membrane enzyme glycerol-3-phosphate acyltransferase esterifies an acyl-group to the sn-1 position of sn-glycerol 3-phosphate to form 1-acyl-sn-glycerol 3-phosphate (lysophosphatidic acid or LPA). Third, the enzyme 1-acyl-sn-glycerol-3-phosphate acyltransferase converts LPA into phosphatidic acid (PA or 1,2-diacyl-sn-glycerol 3-phosphate) by esterifying an acyl-group to the sn-2 position of the glycerol backbone. PA is then transferred to the inner mitochondrial membrane to continue cardiolipin synthesis. Fourth, magnesium-dependent phosphatidate cytidylyltransferase catalyzes the conversion of PA into CDP-diacylglycerol. Fifth, CDP-diacylglycerol--glycerol-3-phosphate 3-phosphatidyltransferase synthesizes phosphatidylglycerophosphate (PGP). Sixth, phosphatidylglycerophosphatase and protein-tyrosine phosphatase dephosphorylates PGP to form phosphatidylglycerol (PG). Last, cardiolipin synthase catalyzes the synthesis of cardiolipin by transferring a phosphatidyl group from a second CDP-diacylglycerol to PG. It requires a divalent metal cation cofactor.

## References
PMID 3027100, PMID 3755721, PMID 3015943, PMID 1721057, PMID 16682971, PMID 16141072